AGORA2 Acidaminococcus sp BV3L6: Tyrosine metabolism
Organism: Acidaminococcus sp BV3L6
3 reactions and 7 genes.

1. prephenate dehydrogenase (PPND), EC 1.3.1.12
   NAD+ + Prephenate -> 3-(4-hydroxyphenyl)pyruvate + CO2 + NADH  (cytosol)
   Genes: HMPREF1246_RS04800

2. Tyrosine Transaminase (TYRTA), EC 2.6.1.1, 2.6.1.5, 2.6.1.57, 2.6.1.9
   2-Oxoglutarate + L-tyrosine <-> 3-(4-hydroxyphenyl)pyruvate + L-glutamate  (cytosol)
   Genes: (HMPREF1246_RS03180 or HMPREF1246_RS09190 or HMPREF1246_RS05110 or HMPREF1246_RS05120 or HMPREF1246_RS08080) or (HMPREF1246_RS05110 or HMPREF1246_RS03180) or (HMPREF1246_RS05975 and unknown gene)

3. PrephenateNADP+ oxidoreductase(decarboxylating) (PPND2), EC 1.3.1.13
   NADP+ + Prephenate -> 3-(4-hydroxyphenyl)pyruvate + CO2 + NADPH  (cytosol)
   Genes: HMPREF1246_RS04800